Path2Models BMID000000140686: Butanoate metabolism
Organism: Arcobacter sp. L
14 reactions and 23 genes.
The model assigns no subsystems; reactions are grouped by the KEGG pathway of their KEGG reaction, so a group may be only a fragment of its pathway. Arrows are two-way because the pipeline did not curate directions.

1. Butanoyl-CoA:oxygen 2-oxidoreductase (MNXR54960_i), EC 1.3.3.6, 1.3.8.1, 1.3.8.7, 1.3.99.-, 1.3.99.2, 1.3.99.3
   H(+) + crotonoyl-CoA(4-) + FADH2 <=> H(+) + butanoyl-CoA + FAD  (intracellular)
   Genes: ABLL_1923

2. butanal:NAD+ oxidoreductase (CoA-acylating) (MNXR5687_i), EC 1.2.1.10, 1.2.1.57
   H(+) + NADH(2-) + butanoyl-CoA <=> butanal + CoA + NAD(+)  (intracellular)
   Genes: ABLL_2443

3. (S)-3-Hydroxybutanoyl-CoA:NAD+ oxidoreductase (MNXR2899_i), EC 1.1.1.157, 1.1.1.211, 1.1.1.35
   H(+) + NADH(2-) + acetoacetyl-CoA(4-) <=> (S)-3-hydroxybutanoyl-CoA(4-) + NAD(+)  (intracellular)
   Genes: ABLL_1922 or ABLL_0112

4. (S)-3-Hydroxybutanoyl-CoA hydro-lyase (MNXR1863_i), EC 4.2.1.-, 4.2.1.116, 4.2.1.17, 4.2.1.55
   H2O + crotonoyl-CoA(4-) <=> (S)-3-hydroxybutanoyl-CoA(4-)  (intracellular)
   Genes: ABLL_1922

5. (S)-3-Hydroxybutanoyl-CoA 3-epimerase (MNXR6494_i), EC 5.1.2.3
   (R)-3-hydroxybutanoyl-CoA(4-) <=> (S)-3-hydroxybutanoyl-CoA(4-)  (intracellular)
   Genes: ABLL_1922

6. (S)-3-Hydroxybutanoyl-CoA:NADP+ oxidoreductase (MNXR5688_i), EC 1.1.1.157, 1.1.1.35
   H(+) + acetoacetyl-CoA(4-) + NADPH <=> (S)-3-hydroxybutanoyl-CoA(4-) + NADP(+)  (intracellular)
   Genes: ABLL_0112 or ABLL_1922

7. Butanoyl-CoA:(acceptor) 2,3-oxidoreductase (MNXR410_i), EC 1.3.1.44, 1.3.8.1, 1.3.99.2
   H(+) + NADH(2-) + crotonoyl-CoA(4-) <=> butanoyl-CoA + NAD(+)  (intracellular)
   Genes: ABLL_1923

8. Butanoyl-CoA:acetate CoA-transferase (MNXR980_i), EC 2.8.3.8
   acetyl-CoA(4-) + butyrate <=> butanoyl-CoA + acetate  (intracellular)
   Genes: ABLL_0115

9. Butanoate:CoA ligase (AMP-forming) (MNXR2039_i), EC 6.2.1.2, 6.2.1.30
   diphosphate(3-) + AMP + butanoyl-CoA <=> CoA + ATP + butyrate  (intracellular)
   Genes: ABLL_0115

10. Acetyl-CoA:acetyl-CoA C-acetyltransferase (MNXR341_i), EC 2.3.1.16, 2.3.1.9
   CoA + acetoacetyl-CoA(4-) <=> 2 acetyl-CoA(4-)  (intracellular)
   Genes: ABLL_0117 or ABLL_1921

11. pyruvate:ferredoxin 2-oxidoreductase (CoA-acetylating) (MNXR56605_i), EC 1.2.7.-, 1.2.7.1
   H(+) + CO(2) + reduced ferredoxin + acetyl-CoA(4-) <=> CoA + oxidized ferredoxin + pyruvate  (intracellular)
   Genes: ABLL_0240 or ABLL_0241 or ABLL_0242 or ABLL_0243 or ABLL_1681 or ABLL_1682 or ABLL_1683

12. pyruvate:pyruvate acetaldehydetransferase (decarboxylating) (MNXR392_i), EC 2.2.1.6, 4.1.3.18
   H(+) + 2 pyruvate <=> CO(2) + 2-acetyllactate  (intracellular)
   Genes: ABLL_1497 or ABLL_1498 or ABLL_2772

13. Acetyl-CoA:formate C-acetyltransferase (MNXR4175_i), EC 1.97.1.4, 2.3.1.54
   CoA + pyruvate <=> acetyl-CoA(4-) + formate  (intracellular)
   Genes: ABLL_0240 or ABLL_0241 or ABLL_0242 or ABLL_0243 or ABLL_1681 or ABLL_1682 or ABLL_1683

14. Succinate:ubiquinone oxidoreductase (MNXR35686_i), EC 1.3.5.1
   succinate(2-) + Ubiquinone <=> Ubiquinol + fumarate(2-)  (intracellular)
   Genes: ABLL_0014 or ABLL_0136 or ABLL_0137 or ABLL_0442 or ABLL_0443 or ABLL_0444

Genes: ABLL_0240, ABLL_0241, ABLL_0242, ABLL_0243, ABLL_1681, ABLL_1682, ABLL_1683, ABLL_1923, ABLL_1922, ABLL_0112, ABLL_0117, ABLL_1921, ABLL_1497, ABLL_1498, ABLL_2772, ABLL_2443, ABLL_0115, ABLL_0014, ABLL_0136, ABLL_0137, ABLL_0442, ABLL_0443, ABLL_0444